# Peroxisome - Sphingopyxis sp. 113P3
KEGG pathway sphp04146
Organism: Sphingopyxis sp. 113P3 (Prokaryotes > Bacteria > Alphaproteobacteria > Sphingopyxis)
Projected from a reference pathway through KEGG orthologs, so not all of it need apply to this organism.
Class: Cellular Processes > Transport and catabolism

Genes
* LH20_12730: carnitine dehydratase [K01796; EC 5.1.99.4]
* LH20_19615: carnitine dehydratase [K01796; EC 5.1.99.4]
* LH20_02150: AMP-dependent synthetase [K01897; EC 6.2.1.3]
* LH20_02640: AMP-dependent synthetase [K01897; EC 6.2.1.3]
* LH20_08635: hypothetical protein [K01897; EC 6.2.1.3]
* LH20_13200: hypothetical protein [K01897; EC 6.2.1.3]
* LH20_14655: AMP-dependent synthetase [K01897; EC 6.2.1.3]
* LH20_14810: hypothetical protein [K01897; EC 6.2.1.3]
* LH20_00300: NUDIX hydrolase [K03426; EC 3.6.1.22]
* LH20_14015: isocitrate dehydrogenase [K00031; EC 1.1.1.42]
* LH20_04265: 3-hydroxy-3-methylglutaryl-CoA lyase [K01640; EC 4.1.3.4]
* LH20_07370: 3-hydroxy-3-methylglutaryl-CoA lyase [K01640; EC 4.1.3.4]
* LH20_06460: catalase [K03781; EC 1.11.1.6]
* LH20_17300: catalase [K03781; EC 1.11.1.6]
* LH20_22370: catalase [K03781; EC 1.11.1.6]
* LH20_05205: hypothetical protein [K04565; EC 1.15.1.1]
* LH20_17585: superoxide dismutase [K04565; EC 1.15.1.1]
* LH20_15420: superoxide dismutase [K04564; EC 1.15.1.1]
